AGORA2 Streptococcus mutans KK21: Pentose phosphate pathway
Organism: Streptococcus mutans KK21
14 reactions and 19 genes.

reaction | equation | compartment | EC | gene rule | PMID
ATP:Sedoheptulose 1-Phosphotransferase | Sedoheptulose + ATP ⇌ Sedoheptulose 1-phosphate + ADP + H+ | cytosol | 2.7.1.3 | D817_RS04640 | -
Phosphopentomutase | alpha-D-Ribose 1-phosphate ⇌ alpha-D-Ribose 5-phosphate | cytosol | 5.4.2.-, 5.4.2.2, 5.4.2.7 | D817_RS04150 or WP_002263210.1 | -
Phosphoribosylpyrophosphate Synthetase | ATP + alpha-D-Ribose 5-phosphate ⇌ AMP + H+ + 5-Phospho-alpha-D-ribose 1-diphosphate | cytosol | 2.7.6.1 | D817_RS04990 or D817_RS09545 | -
Ribose-5-Phosphate Isomerase | alpha-D-Ribose 5-phosphate ⇌ D-ribulose 5-phosphate(2-) | cytosol | 5.3.1.6 | D817_RS04145 or WP_002263209.1 | -
Ribulose 5-Phosphate 3-Epimerase | D-ribulose 5-phosphate(2-) ⇌ D-xylulose 5-phosphate(2-) | cytosol | 5.1.3.1 | (D817_RS08075 or WP_002264901.1) or (D817_RS03205 or WP_002263085.1) | -
Transketolase | alpha-D-Ribose 5-phosphate + D-xylulose 5-phosphate(2-) ⇌ Glyceraldehyde 3-phosphate + Sedoheptulose 7-phosphate | cytosol | 2.2.1.1 | WP_002263527.1 or D817_RS08360 | -
2-Deoxy-D-ribose-5-phosphate acetaldehyde-lyase | 2-deoxy-D-ribose 5-phosphate(2-) ⇌ Acetaldehyde + Glyceraldehyde 3-phosphate | cytosol | 4.1.2.4 | D817_RS04655 | -
Transaldolase | Glyceraldehyde 3-phosphate + Sedoheptulose 7-phosphate ⇌ D-Erythrose 4-phosphate + D-Fructose 6-phosphate | cytosol | 2.2.1.2 | D817_RS07445 or (WP_002352333.1 or I6L88_RS07820 [WP_002262762.1]) | -
Sedoheptulose 1,7-bisphosphate D-glyceraldehyde-3-phosphate-lyase | Sedoheptulose 1,7-bisphosphate ⇌ Dihydroxyacetone phosphate + D-Erythrose 4-phosphate | cytosol | 4.1.2.13 | D817_RS09240 | -
Transketolase | D-Erythrose 4-phosphate + D-xylulose 5-phosphate(2-) ⇌ D-Fructose 6-phosphate + Glyceraldehyde 3-phosphate | cytosol | 2.2.1.1 | WP_002263527.1 or D817_RS08360 | -
ATPSedoheptulose 7-phosphate 1-phosphotransferase | ATP + Sedoheptulose 7-phosphate → ADP + H+ + Sedoheptulose 1,7-bisphosphate | cytosol | 2.7.1.11 | D817_RS04350 | -
Xylitol Dehydrogenase (D-Xyulose-Forming) | NAD+ + xylitol ⇌ H+ + NADH + D-xylulose | cytosol | 1.1.1.9 | - | -
Xylulokinase | ATP + D-xylulose → ADP + H+ + D-xylulose 5-phosphate(2-) | cytosol | 2.7.1.17 | - | -
2-Deoxy-D-Ribose 1-Phosphate 1, 5-Phosphomutase Ec:5.4.2.7 | 2-Deoxy-D-ribose 1-phosphate ⇌ 2-deoxy-D-ribose 5-phosphate(2-) | cytosol | 5.4.2.7 | WP_002263210.1 or D817_RS04150 | -

Genes: D817_RS04655, D817_RS09240, D817_RS04640, D817_RS04350, D817_RS04150, WP_002263210.1, D817_RS04990, D817_RS09545, D817_RS08075, WP_002264901.1, D817_RS03205, WP_002263085.1, D817_RS04145, WP_002263209.1, D817_RS07445, WP_002352333.1, I6L88_RS07820, WP_002263527.1, D817_RS08360